A KEGG organism pathway
Organism: Neisseria mucosa ATCC 19696 (Prokaryotes > Bacteria > Betaproteobacteria > Neisseria)
Derived from the reference map by orthology, which does not show that the pathway is active here.

## Reaction sequence 1
1. Acetyl-[acyl-carrier protein] + Malonyl-[acyl-carrier protein] => Acetoacetyl-[acp]. Acetyl-[acyl-carrier protein] + Malonyl-[acyl-carrier protein] <=> Acetoacetyl-[acp] + CO2 + Acyl-carrier protein (R04355, EC 2.3.1.179). Catalysed by 3-oxoacyl-[acyl-carrier-protein] synthase II: fabF (NM96_12090).
2. Acetoacetyl-[acp] <=> (3R)-3-Hydroxybutanoyl-[acyl-carrier protein]. (3R)-3-Hydroxybutanoyl-[acyl-carrier protein] + NADP+ <=> Acetoacetyl-[acp] + NADPH + H+ (R04533, EC 1.1.1.100). Catalysed by 3-oxoacyl-[acyl-carrier protein] reductase: fabG (NM96_00180).
3. (3R)-3-Hydroxybutanoyl-[acyl-carrier protein] <=> But-2-enoyl-[acyl-carrier protein]. (3R)-3-Hydroxybutanoyl-[acyl-carrier protein] <=> But-2-enoyl-[acyl-carrier protein] + H2O (R04428, EC 4.2.1.59). Catalysed by 3-hydroxyacyl-[acyl-carrier-protein] dehydratase: fabZ (NM96_10880).
4. But-2-enoyl-[acyl-carrier protein] <=> Butyryl-[acp]. Butyryl-[acp] + NAD+ <=> But-2-enoyl-[acyl-carrier protein] + NADH + H+ (R04429, EC 1.3.1.9). Catalysed by enoyl-[acyl-carrier protein] reductase I: NM96_10415. Alternatively: Butyryl-[acp] + NADP+ <=> But-2-enoyl-[acyl-carrier protein] + NADPH + H+ (R04430, EC 1.3.1.10). Catalysed by enoyl-[acyl-carrier protein] reductase I: NM96_10415.
5. Butyryl-[acp] + Malonyl-[acyl-carrier protein] => 3-Oxohexanoyl-[acp]. Butyryl-[acp] + Malonyl-[acyl-carrier protein] <=> 3-Oxohexanoyl-[acp] + CO2 + Acyl-carrier protein (R04952, EC 2.3.1.179). Catalysed by 3-oxoacyl-[acyl-carrier-protein] synthase II: fabF.
6. 3-Oxohexanoyl-[acp] <=> (3R)-3-Hydroxyhexanoyl-[acyl-carrier protein]. (3R)-3-Hydroxyhexanoyl-[acyl-carrier protein] + NADP+ <=> 3-Oxohexanoyl-[acp] + NADPH + H+ (R04953, EC 1.1.1.100). Catalysed by 3-oxoacyl-[acyl-carrier protein] reductase: fabG.
7. (3R)-3-Hydroxyhexanoyl-[acyl-carrier protein] <=> trans-Hex-2-enoyl-[acp]. (3R)-3-Hydroxyhexanoyl-[acyl-carrier protein] <=> trans-Hex-2-enoyl-[acp] + H2O (R04954, EC 4.2.1.59). Catalysed by 3-hydroxyacyl-[acyl-carrier-protein] dehydratase: fabZ.
8. trans-Hex-2-enoyl-[acp] <=> Hexanoyl-[acp]. Hexanoyl-[acp] + NAD+ <=> trans-Hex-2-enoyl-[acp] + NADH + H+ (R04955, EC 1.3.1.9). Catalysed by enoyl-[acyl-carrier protein] reductase I: NM96_10415. Alternatively: Hexanoyl-[acp] + NADP+ <=> trans-Hex-2-enoyl-[acp] + NADPH + H+ (R04956, EC 1.3.1.10). Catalysed by enoyl-[acyl-carrier protein] reductase I: NM96_10415.
9. Hexanoyl-[acp] + Malonyl-[acyl-carrier protein] => 3-Oxooctanoyl-[acp]. Hexanoyl-[acp] + Malonyl-[acyl-carrier protein] <=> 3-Oxooctanoyl-[acp] + CO2 + Acyl-carrier protein (R04957, EC 2.3.1.179). Catalysed by 3-oxoacyl-[acyl-carrier-protein] synthase II: fabF.
10. 3-Oxooctanoyl-[acp] <=> (3R)-3-Hydroxyoctanoyl-[acyl-carrier protein]. (3R)-3-Hydroxyoctanoyl-[acyl-carrier protein] + NADP+ <=> 3-Oxooctanoyl-[acp] + NADPH + H+ (R04536, EC 1.1.1.100). Catalysed by 3-oxoacyl-[acyl-carrier protein] reductase: fabG.
11. (3R)-3-Hydroxyoctanoyl-[acyl-carrier protein] <=> trans-Oct-2-enoyl-[acp]. (3R)-3-Hydroxyoctanoyl-[acyl-carrier protein] <=> trans-Oct-2-enoyl-[acp] + H2O (R04537, EC 4.2.1.59). Catalysed by 3-hydroxyacyl-[acyl-carrier-protein] dehydratase: fabZ.
12. trans-Oct-2-enoyl-[acp] <=> Octanoyl-[acp]. Octanoyl-[acp] + NAD+ <=> trans-Oct-2-enoyl-[acp] + NADH + H+ (R04958, EC 1.3.1.9). Catalysed by enoyl-[acyl-carrier protein] reductase I: NM96_10415. Alternatively: Octanoyl-[acp] + NADP+ <=> trans-Oct-2-enoyl-[acp] + NADPH + H+ (R04959, EC 1.3.1.10). Catalysed by enoyl-[acyl-carrier protein] reductase I: NM96_10415.
13. Octanoyl-[acp] + Malonyl-[acyl-carrier protein] => 3-Oxodecanoyl-[acp]. Octanoyl-[acp] + Malonyl-[acyl-carrier protein] <=> 3-Oxodecanoyl-[acp] + CO2 + Acyl-carrier protein (R04960, EC 2.3.1.179). Catalysed by 3-oxoacyl-[acyl-carrier-protein] synthase II: fabF.
14. 3-Oxodecanoyl-[acp] <=> (3R)-3-Hydroxydecanoyl-[acyl-carrier protein]. (3R)-3-Hydroxydecanoyl-[acyl-carrier protein] + NADP+ <=> 3-Oxodecanoyl-[acp] + NADPH (R04534, EC 1.1.1.100). Catalysed by 3-oxoacyl-[acyl-carrier protein] reductase: fabG.
15. (3R)-3-Hydroxydecanoyl-[acyl-carrier protein] <=> trans-Dec-2-enoyl-[acp]. (3R)-3-Hydroxydecanoyl-[acyl-carrier protein] <=> trans-Dec-2-enoyl-[acp] + H2O (R04535, EC 4.2.1.59). Catalysed by 3-hydroxyacyl-[acyl-carrier-protein] dehydratase: fabZ.
16. trans-Dec-2-enoyl-[acp] <=> Decanoyl-[acp]. Decanoyl-[acp] + NAD+ <=> trans-Dec-2-enoyl-[acp] + NADH + H+ (R04961, EC 1.3.1.9). Catalysed by enoyl-[acyl-carrier protein] reductase I: NM96_10415. Alternatively: Decanoyl-[acp] + NADP+ <=> trans-Dec-2-enoyl-[acp] + NADPH + H+ (R04962, EC 1.3.1.10). Catalysed by enoyl-[acyl-carrier protein] reductase I: NM96_10415.
17. Decanoyl-[acp] + Malonyl-[acyl-carrier protein] => 3-Oxododecanoyl-[acp]. Decanoyl-[acp] + Malonyl-[acyl-carrier protein] <=> 3-Oxododecanoyl-[acp] + CO2 + Acyl-carrier protein (R04963, EC 2.3.1.179). Catalysed by 3-oxoacyl-[acyl-carrier-protein] synthase II: fabF.
18. 3-Oxododecanoyl-[acp] <=> (3R)-3-Hydroxydodecanoyl-[acyl-carrier protein]. (3R)-3-Hydroxydodecanoyl-[acyl-carrier protein] + NADP+ <=> 3-Oxododecanoyl-[acp] + NADPH + H+ (R04964, EC 1.1.1.100). Catalysed by 3-oxoacyl-[acyl-carrier protein] reductase: fabG.
19. (3R)-3-Hydroxydodecanoyl-[acyl-carrier protein] <=> trans-Dodec-2-enoyl-[acp]. (3R)-3-Hydroxydodecanoyl-[acyl-carrier protein] <=> trans-Dodec-2-enoyl-[acp] + H2O (R04965, EC 4.2.1.59). Catalysed by 3-hydroxyacyl-[acyl-carrier-protein] dehydratase: fabZ.
20. trans-Dodec-2-enoyl-[acp] <=> Dodecanoyl-[acyl-carrier protein]. Dodecanoyl-[acyl-carrier protein] + NAD+ <=> trans-Dodec-2-enoyl-[acp] + NADH + H+ (R04724, EC 1.3.1.9). Catalysed by enoyl-[acyl-carrier protein] reductase I: NM96_10415. Alternatively: Dodecanoyl-[acyl-carrier protein] + NADP+ <=> trans-Dodec-2-enoyl-[acp] + NADPH + H+ (R04725, EC 1.3.1.10). Catalysed by enoyl-[acyl-carrier protein] reductase I: NM96_10415.
21. Dodecanoyl-[acyl-carrier protein] + Malonyl-[acyl-carrier protein] => 3-Oxotetradecanoyl-[acp]. Dodecanoyl-[acyl-carrier protein] + Malonyl-[acyl-carrier protein] <=> 3-Oxotetradecanoyl-[acp] + CO2 + Acyl-carrier protein (R04726, EC 2.3.1.179). Catalysed by 3-oxoacyl-[acyl-carrier-protein] synthase II: fabF.
22. 3-Oxotetradecanoyl-[acp] <=> (3R)-3-Hydroxytetradecanoyl-[acyl-carrier protein]. (3R)-3-Hydroxytetradecanoyl-[acyl-carrier protein] + NADP+ <=> 3-Oxotetradecanoyl-[acp] + NADPH + H+ (R04566, EC 1.1.1.100). Catalysed by 3-oxoacyl-[acyl-carrier protein] reductase: fabG.
23. (3R)-3-Hydroxytetradecanoyl-[acyl-carrier protein] <=> trans-Tetradec-2-enoyl-[acp]. (3R)-3-Hydroxytetradecanoyl-[acyl-carrier protein] <=> trans-Tetradec-2-enoyl-[acp] + H2O (R04568, EC 4.2.1.59). Catalysed by 3-hydroxyacyl-[acyl-carrier-protein] dehydratase: fabZ.
24. trans-Tetradec-2-enoyl-[acp] <=> Tetradecanoyl-[acp]. Tetradecanoyl-[acp] + NAD+ <=> trans-Tetradec-2-enoyl-[acp] + NADH + H+ (R04966, EC 1.3.1.9). Catalysed by enoyl-[acyl-carrier protein] reductase I: NM96_10415. Alternatively: Tetradecanoyl-[acp] + NADP+ <=> trans-Tetradec-2-enoyl-[acp] + NADPH + H+ (R04967, EC 1.3.1.10). Catalysed by enoyl-[acyl-carrier protein] reductase I: NM96_10415.
25. Tetradecanoyl-[acp] + Malonyl-[acyl-carrier protein] => 3-Oxohexadecanoyl-[acp]. Tetradecanoyl-[acp] + Malonyl-[acyl-carrier protein] <=> 3-Oxohexadecanoyl-[acp] + CO2 + Acyl-carrier protein (R04968, EC 2.3.1.179). Catalysed by 3-oxoacyl-[acyl-carrier-protein] synthase II: fabF.
26. 3-Oxohexadecanoyl-[acp] <=> (3R)-3-Hydroxypalmitoyl-[acyl-carrier protein]. (3R)-3-Hydroxypalmitoyl-[acyl-carrier protein] + NADP+ <=> 3-Oxohexadecanoyl-[acp] + NADPH + H+ (R04543, EC 1.1.1.100). Catalysed by 3-oxoacyl-[acyl-carrier protein] reductase: fabG.
27. (3R)-3-Hydroxypalmitoyl-[acyl-carrier protein] <=> trans-Hexadec-2-enoyl-[acp]. (3R)-3-Hydroxypalmitoyl-[acyl-carrier protein] <=> trans-Hexadec-2-enoyl-[acp] + H2O (R04544, EC 4.2.1.59). Catalysed by 3-hydroxyacyl-[acyl-carrier-protein] dehydratase: fabZ.
28. trans-Hexadec-2-enoyl-[acp] <=> Hexadecanoyl-[acp]. Hexadecanoyl-[acp] + NAD+ <=> trans-Hexadec-2-enoyl-[acp] + NADH + H+ (R04969, EC 1.3.1.9). Catalysed by enoyl-[acyl-carrier protein] reductase I: NM96_10415. Alternatively: Hexadecanoyl-[acp] + NADP+ <=> trans-Hexadec-2-enoyl-[acp] + NADPH + H+ (R04970, EC 1.3.1.10). Catalysed by enoyl-[acyl-carrier protein] reductase I: NM96_10415.

## Reaction sequence 2 (genes listed for only part of it)
1. Acetyl-CoA <=> Malonyl-CoA. ATP + Acetyl-CoA + HCO3- <=> ADP + Orthophosphate + Malonyl-CoA (R00742, EC 6.4.1.2). Catalysed by acetyl-CoA carboxylase, biotin carboxylase subunit: accC (NM96_09065); acetyl-CoA carboxylase carboxyl transferase subunit alpha: NM96_05680; acetyl-CoA carboxylase carboxyl transferase subunit beta: NM96_01700; acetyl-CoA carboxylase biotin carboxyl carrier protein: NM96_09055.
2. Malonyl-CoA => Malonyl-[acyl-carrier protein]. Malonyl-CoA + Acyl-carrier protein <=> CoA + Malonyl-[acyl-carrier protein] (R01626, EC 2.3.1.39). Catalysed by [acyl-carrier-protein] S-malonyltransferase: fabD (NM96_00150).
3. From the substrate of step 1: Acetyl-CoA => Acetyl-[acyl-carrier protein]. Reaction R01624. No gene is listed for this step.
4. Acetyl-[acyl-carrier protein] + Malonyl-[acyl-carrier protein] => Acetoacetyl-[acp]. Reaction R04355 (fabF), as in step 1 of reaction sequence 1.
Alternative to steps 3-4: Acetyl-CoA + Malonyl-[acyl-carrier protein] => Acetoacetyl-[acp]. Acetyl-CoA + Malonyl-[acyl-carrier protein] <=> Acetoacetyl-[acp] + CoA + CO2 (R10707, EC 2.3.1.180). Catalysed by 3-oxoacyl-[acyl-carrier-protein] synthase III: NM96_00130.

## Further reactions
Hexadecanoic acid => Palmitoyl-CoA. ATP + Hexadecanoic acid + CoA <=> AMP + Palmitoyl-CoA + Diphosphate (R01280, EC 6.2.1.3). Catalysed by long-chain-fatty-acid---CoA ligase: NM96_01850, NM96_06440.
Acyl-[acyl-carrier protein] + Malonyl-[acyl-carrier protein] => 3-Oxoacyl-[acyl-carrier protein]. Acyl-[acyl-carrier protein] + Malonyl-[acyl-carrier protein] <=> 3-Oxoacyl-[acyl-carrier protein] + CO2 + Acyl-carrier protein (R02768, EC 2.3.1.179). Catalysed by 3-oxoacyl-[acyl-carrier-protein] synthase II: fabF.
3-Oxoacyl-[acyl-carrier protein] <=> (3R)-3-Hydroxyacyl-[acyl-carrier protein]. (3R)-3-Hydroxyacyl-[acyl-carrier protein] + NADP+ <=> 3-Oxoacyl-[acyl-carrier protein] + NADPH + H+ (R02767, EC 1.1.1.100). Catalysed by 3-oxoacyl-[acyl-carrier protein] reductase: fabG.
(3R)-3-Hydroxyacyl-[acyl-carrier protein] <=> trans-2,3-Dehydroacyl-[acyl-carrier protein]. (3R)-3-Hydroxyacyl-[acyl-carrier protein] <=> trans-2,3-Dehydroacyl-[acyl-carrier protein] + H2O (R10208, EC 4.2.1.59). Catalysed by 3-hydroxyacyl-[acyl-carrier-protein] dehydratase: fabZ.
trans-2,3-Dehydroacyl-[acyl-carrier protein] <=> Acyl-[acyl-carrier protein]. Acyl-[acyl-carrier protein] + NAD+ <=> trans-2,3-Dehydroacyl-[acyl-carrier protein] + NADH + H+ (R01403, EC 1.3.1.9). Catalysed by enoyl-[acyl-carrier protein] reductase I: NM96_10415.
trans-2,3-Dehydroacyl-[acyl-carrier protein] <=> Acyl-[acyl-carrier protein]. Acyl-[acyl-carrier protein] + NADP+ <=> trans-2,3-Dehydroacyl-[acyl-carrier protein] + NADPH + H+ (R01404, EC 1.3.1.10). Catalysed by enoyl-[acyl-carrier protein] reductase I: NM96_10415.
Hexadecanoyl-[acp] + Malonyl-[acyl-carrier protein] => 3-Oxostearoyl-[acp]. Hexadecanoyl-[acp] + Malonyl-[acyl-carrier protein] <=> 3-Oxostearoyl-[acp] + Acyl-carrier protein + CO2 (R07762, EC 2.3.1.179). Catalysed by 3-oxoacyl-[acyl-carrier-protein] synthase II: fabF.
3-Oxostearoyl-[acp] <=> (3R)-3-Hydroxyoctadecanoyl-[acyl-carrier protein]. 3-Oxostearoyl-[acp] + NADPH + H+ <=> (3R)-3-Hydroxyoctadecanoyl-[acyl-carrier protein] + NADP+ (R07763, EC 1.1.1.100). Catalysed by 3-oxoacyl-[acyl-carrier protein] reductase: fabG.
(3R)-3-Hydroxyoctadecanoyl-[acyl-carrier protein] <=> (2E)-Octadecenoyl-[acp]. (3R)-3-Hydroxyoctadecanoyl-[acyl-carrier protein] <=> (2E)-Octadecenoyl-[acp] + H2O (R07764, EC 2.3.1.-, 4.2.1.-). Catalysed by 3-hydroxyacyl-[acyl-carrier-protein] dehydratase: fabZ.
(2E)-Octadecenoyl-[acp] <=> Octadecanoyl-[acyl-carrier protein]. (2E)-Octadecenoyl-[acp] + NADH + H+ <=> Octadecanoyl-[acyl-carrier protein] + NAD+ (R07765, EC 1.3.1.9). Catalysed by enoyl-[acyl-carrier protein] reductase I: NM96_10415.
Long-chain fatty acid => Long-chain acyl-CoA. ATP + Long-chain fatty acid + CoA <=> AMP + Diphosphate + Long-chain acyl-CoA (R00390, EC 6.2.1.3). Catalysed by long-chain-fatty-acid---CoA ligase: NM96_01850, NM96_06440.

## Other genes on the map
NM96_12095: acyl carrier protein [K02078]

Name of this pathway: Fatty acid biosynthesis - Neisseria mucosa ATCC 19696
KEGG pathway nmj00061
Class: Metabolism > Lipid metabolism

## Modules complete in this genome
beta-Oxidation, acyl-CoA synthesis (M00086)
Fatty acid biosynthesis, initiation (M00082)
Fatty acid biosynthesis, elongation (M00083)
